# Cardiolipin Biosynthesis CL(18:0/18:1(9Z)/20:1(11Z)/22:1(13Z)) (SMP0081345, PW082361)

Organism: Arabidopsis thaliana
Category: Metabolic

## Description
Cardiolipin (CL) is an important component of the inner mitochondrial membrane, and it is essential for the optimal function of numerous enzymes that are involved in mitochondrial energy metabolism (Wikipedia). Cardiolipin biosynthesis occurs mainly in the mitochondria. All membrane-localized enzymes are coloured dark green in the image. First, dihydroxyacetone phosphate (or glycerone phosphate) from glycolysis is used by the chloroplastic enzyme glycerol-3-phosphate dehydrogenase [NAD(+)] to synthesize sn-glycerol 3-phosphate. Second, the mitochondrial enzyme glycerol-3-phosphate acyltransferase esterifies an acyl-group to the sn-1 position of sn-glycerol 3-phosphate to form 1-acyl-sn-glycerol 3-phosphate (lysophosphatidic acid or LPA). Third, the enzyme 1-acyl-sn-glycerol-3-phosphate acyltransferase converts LPA into phosphatidic acid (PA or 1,2-diacyl-sn-glycerol 3-phosphate) by esterifying an acyl-group to the sn-2 position of the glycerol backbone. PA is then transferred to the inner mitochondrial membrane to continue cardiolipin synthesis. Fourth, magnesium-dependent phosphatidate cytidylyltransferase catalyzes the conversion of PA into CDP-diacylglycerol. Fifth, CDP-diacylglycerol--glycerol-3-phosphate 3-phosphatidyltransferase synthesizes phosphatidylglycerophosphate (PGP). Sixth, phosphatidylglycerophosphatase and protein-tyrosine phosphatase dephosphorylates PGP to form phosphatidylglycerol (PG). Last, cardiolipin synthase catalyzes the synthesis of cardiolipin by transferring a phosphatidyl group from a second CDP-diacylglycerol to PG. It requires a divalent metal cation cofactor.

## Proteins
Cardiolipin synthase (CMP-forming), mitochondrial (CLS, Q93YW7); Phosphatidate cytidylyltransferase 1 (CDS1, O04928); 1-acyl-sn-glycerol-3-phosphate acyltransferase 3 (LPAT3, Q9SYC8); Putative dual specificity protein phosphatase DSP8 (AT2G35680, Q9ZQP1); glycerol-3-phosphate acyltransferase 1 (GPAT1, Q9SHJ5); CDP-diacylglycerol--glycerol-3-phosphate 3-phosphatidyltransferase 1, chloroplastic (PGP1, O80952); Glycerol-3-phosphate dehydrogenase [NAD(+)] 1, chloroplastic (DHAPRD, Q9SCX9)

## Metabolites
CDP-DG(18:0/18:1(9Z)); CDP-DG(20:1(11Z)/22:1(13Z)); CL(18:0/18:1(9Z)/20:1(11Z)/22:1(13Z)); Coenzyme A; Cytidine monophosphate; Cytidine triphosphate; Dihydroxyacetone phosphate; Glycerol 3-phosphate; Hydrogen Ion; LPA(18:0/0:0); NAD; NADH; Oleoyl-CoA; PA(18:0/18:1(9Z)); PG(18:0/18:1(9Z)); PGP(18:0/18:1(9Z)); Phosphate; Pyrophosphate; Stearoyl-CoA; Water

## Reactions
1. NADH + Dihydroxyacetone phosphate + Hydrogen Ion => NAD + Glycerol 3-phosphate; catalyst: Glycerol-3-phosphate dehydrogenase [NAD(+)], chloroplastic (DHAPRD)
2. Stearoyl-CoA + Glycerol 3-phosphate => Coenzyme A + LPA(18:0/0:0); catalyst: glycerol-3-phosphate acyltransferase 1 (GPAT1)
3. LPA(18:0/0:0) + Oleoyl-CoA => Coenzyme A + PA(18:0/18:1(9Z)); catalyst: 1-acyl-sn-glycerol-3-phosphate acyltransferase 3 (LPAT3)
4. Transport: PA(18:0/18:1(9Z)) [Mitochondrial Outer Membrane] => PA(18:0/18:1(9Z)) [Mitochondrial Inner Membrane]
5. Cytidine triphosphate + PA(18:0/18:1(9Z)) => CDP-DG(18:0/18:1(9Z)) + Pyrophosphate; catalyst: Phosphatidate cytidylyltransferase 1 (CDS1); EC 2.7.7.41
6. CDP-DG(18:0/18:1(9Z)) + Glycerol 3-phosphate => Cytidine monophosphate + PGP(18:0/18:1(9Z)); catalyst: CDP-diacylglycerol--glycerol-3-phosphate 3-phosphatidyltransferase 1, chloroplastic (PGP1); EC 2.7.8.5
7. Water + PGP(18:0/18:1(9Z)) => PG(18:0/18:1(9Z)) + Phosphate; catalyst: Putative dual specificity protein phosphatase DSP8 (AT2G35680)
8. PG(18:0/18:1(9Z)) + CDP-DG(20:1(11Z)/22:1(13Z)) => Cytidine monophosphate + CL(18:0/18:1(9Z)/20:1(11Z)/22:1(13Z)); catalyst: Cardiolipin synthase (CMP-forming), mitochondrial (CLS)

## Linked pathways
Glycolysis via Dihydroxyacetone phosphate